One subsystem of Path2Models BMID000000141681, a genome-scale metabolic model of Thermoanaerobacterium xylanolyticum (strain ATCC 49914 / DSM 7097 / LX-11): 1 reaction and 1 gene.
The model assigns no subsystems; reactions are grouped by the KEGG pathway of their KEGG reaction, so a group may be only a fragment of its pathway. Arrows are two-way because the pipeline did not curate directions.

- H(+) + CoA + N-acetyl demethylphosphinothricin <-> acetyl-CoA(4-) + demethyl-phosphinothricin in the intracellular. acetyl-CoA:demethylphosphinothricin N-acetyltransferase (EC 2.3.1.-), encoded by Thexy_0118. KEGG R08871.

Subsystem: Phosphonate and phosphinate metabolism